Citric acid cycle in Gordonia rubripertincta NBRC 101908
Subsystem of AGORA 1.03 Gordonia rubripertincta NBRC 101908, a genome-scale metabolic model of Gordonia rubripertincta NBRC 101908. It holds 23 reactions and 34 genes.

- Citrate ⇌ Isocitrate in the cytosol. Aconitase (EC 4.2.1.3), encoded by 1077975.4.peg.209 or 1077975.4.peg.670.
- cis-Aconitate + H2O ⇌ Isocitrate in the cytosol. aconitase (half-reaction B, Isocitrate hydro-lyase) (EC 4.2.1.3), encoded by g.23931.CDS.977 and (g.23931.CDS.977 or g.23931.CDS.0).
- Isocitrate + NADP+ → 2-Oxoglutarate + CO2 + NADPH in the cytosol. Isocitrate Dehydrogenase (NADP), encoded by 1077975.4.peg.2238.
- 2-Oxoglutarate + H+ + Thiamine diphosphate → 3-Carboxy-1-hydroxypropyl-ThPP + CO2 in the cytosol. 2-oxoglutarate dehydrogenase, encoded by g.23931.CDS.1466.
- 3-Carboxy-1-hydroxypropyl-ThPP + lipoamide ⇌ S-Succinyldihydrolipoamide + Thiamine diphosphate in the cytosol. 3-Carboxy-1-hydroxypropyl-ThPP:lipoamide, encoded by g.23931.CDS.1466.
- Isocitrate → glyoxylate + Succinate in the cytosol. Isocitrate lyase (EC 4.1.3.1), encoded by 1077975.4.peg.4082.
- FAD + Succinate ⇌ FADH2 + Fumarate in the cytosol. succinate dehydrogenase (EC 1.3.5.1), encoded by g.23931.CDS.1729 or g.23931.CDS.1579 or ((g.23931.CDS.1731 or g.23931.CDS.1316) and (g.23931.CDS.1637 or g.23931.CDS.1606 or g.23931.CDS.1889) and unknown gene).
- Fumarate + Menaquinol 8 → Menaquinone 8 + Succinate in the cytosol. fumarate reductase, encoded by (1077975.4.peg.1208 and 1077975.4.peg.1209 and 1077975.4.peg.1210 and 1077975.4.peg.1211) or (1077975.4.peg.1278 and 1077975.4.peg.1279 and 1077975.4.peg.1280).
- (S)-malate(2-) + Menaquinone 8 → Menaquinol 8 + Oxaloacetate in the cytosol. Malate dehydrogenase (menaquinone 8 as acceptor), encoded by 1077975.4.peg.2890.
- (S)-malate(2-) + NAD+ ⇌ H+ + NADH + Oxaloacetate in the cytosol. Malate Dehydrogenase (EC 1.1.1.299, 1.1.1.37), encoded by 1077975.4.peg.3252.
- Citrate + CoA + H+ ⇌ Acetyl-CoA + H2O + Oxaloacetate in the cytosol. Oxaloacetate synthase, reversible, encoded by 1077975.4.peg.2292 or 1077975.4.peg.2303.
- Menaquinone 8 + Succinate → Fumarate + Menaquinol 8 in the cytosol. succinate dehydrogenase (irreversible) (menaquinone8), encoded by (1077975.4.peg.1208 and 1077975.4.peg.1209 and 1077975.4.peg.1210 and 1077975.4.peg.1211) or (1077975.4.peg.1278 and 1077975.4.peg.1279 and 1077975.4.peg.1280).
- 2-Demethylmenaquinol 8 + Fumarate → 2-Demethylmenaquinone 8 + Succinate in the cytosol. fumarate reductase (EC 1.3.99.1), encoded by (1077975.4.peg.1208 and 1077975.4.peg.1209 and 1077975.4.peg.1210 and 1077975.4.peg.1211) or (1077975.4.peg.1278 and 1077975.4.peg.1279 and 1077975.4.peg.1280).
- Ubiquinone-8 + Succinate → Fumarate + Ubiquinol-8 in the cytosol. succinate dehydrogenase (irreversible), encoded by (1077975.4.peg.1208 and 1077975.4.peg.1209 and 1077975.4.peg.1210 and 1077975.4.peg.1211) or (1077975.4.peg.1278 and 1077975.4.peg.1279 and 1077975.4.peg.1280).
- Fumarate + Ubiquinol-8 → Ubiquinone-8 + Succinate in the cytosol. fumarate reductase, no gene assigned.
- ATP + CoA + Succinate ⇌ ADP + phosphate + Succinyl-CoA in the cytosol. succinyl-CoA synthetase (ADP-forming) (EC 6.2.1.5), encoded by 1077975.4.peg.4567 or 1077975.4.peg.4568.
- dihydrolipoamide + Succinyl-CoA → S-Succinyldihydrolipoamide + CoA in the cytosol. succinyl-CoA:enzyme N6-(dihydrolipoyl)lysine S-succinyltransferase, irreversible, encoded by g.23931.CDS.3176 or g.23931.CDS.1466.
- Fumarate + H2O ⇌ (S)-malate(2-) in the cytosol. Fumarase (EC 4.2.1.2), encoded by 1077975.4.peg.1116 or 1077975.4.peg.1117.
- FAD + (S)-malate(2-) → FADH2 + Oxaloacetate in the cytosol. (S)-Malate:FAD oxidoreductase, irreversible, encoded by g.23931.CDS.2319.
- (S)-malate(2-) + Ubiquinone-8 → Oxaloacetate + Ubiquinol-8 in the cytosol. Malate dehydrogenase (ubiquinone 8 as acceptor), encoded by 1077975.4.peg.2890.
- Citrate ⇌ cis-Aconitate + H2O in the cytosol. aconitase (half-reaction A, Citrate hydro-lyase) (EC 4.2.1.3), encoded by (g.23931.CDS.0 or g.23931.CDS.977) and g.23931.CDS.977.
- Citrate → acetate + Oxaloacetate in the cytosol. Citrate Lyase (EC 4.1.3.6), encoded by g.23931.CDS.1597 or g.23931.CDS.598 or g.23931.CDS.4321.
- FADH2 + Ubiquinone-8 ⇌ FAD + Ubiquinol-8 in the cytosol. succinate dehyrdogenase, encoded by ((g.23931.CDS.1889 or g.23931.CDS.1606 or g.23931.CDS.1637) and (g.23931.CDS.1731 or g.23931.CDS.1316)) or g.23931.CDS.1729 or g.23931.CDS.1579.